A KEGG organism pathway
Organism: Ectobacillus sp. JY-23 (Prokaryotes > Bacteria > Bacilli > Ectobacillus) (part 1 of 3)
Genes are placed on KEGG's reference pathway by orthology. The organism may not use every step.

## Reaction sequence 1
1. Pyruvate <=> (S)-2-Acetolactate. (S)-2-Acetolactate + CO2 <=> 2 Pyruvate (R00226, EC 2.2.1.6). Catalysed by acetolactate synthase I/II/III large subunit: ilvB (MUG87_03810); acetolactate synthase I/III small subunit: ilvN (MUG87_03805).
2. (S)-2-Acetolactate <=> 3-Hydroxy-3-methyl-2-oxobutanoic acid (R05071, EC 1.1.1.86). Catalysed by ketol-acid reductoisomerase: ilvC (MUG87_03800).
3. 3-Hydroxy-3-methyl-2-oxobutanoic acid <=> (R)-2,3-Dihydroxy-3-methylbutanoate. (R)-2,3-Dihydroxy-3-methylbutanoate + NADP+ <=> 3-Hydroxy-3-methyl-2-oxobutanoic acid + NADPH + H+ (R04440, EC 1.1.1.86). Catalysed by ketol-acid reductoisomerase: ilvC.
- Alternative to steps 2-3: (S)-2-Acetolactate => (R)-2,3-Dihydroxy-3-methylbutanoate. (R)-2,3-Dihydroxy-3-methylbutanoate + NADP+ <=> (S)-2-Acetolactate + NADPH + H+ (R04439, EC 1.1.1.86). Catalysed by ketol-acid reductoisomerase: ilvC.
4. (R)-2,3-Dihydroxy-3-methylbutanoate <=> 3-Methyl-2-oxobutanoic acid. (R)-2,3-Dihydroxy-3-methylbutanoate <=> 3-Methyl-2-oxobutanoic acid + H2O (R04441, EC 4.2.1.9). Catalysed by dihydroxy-acid dehydratase: ilvD (MUG87_03815).
5. 3-Methyl-2-oxobutanoic acid <=> L-Valine. L-Valine + 2-Oxoglutarate <=> 3-Methyl-2-oxobutanoic acid + L-Glutamate (R01214, EC 2.6.1.42). Catalysed by branched-chain amino acid aminotransferase: ilvE (MUG87_03820).
6. New starting compound: 2-Oxobutanoate <=> (S)-2-Aceto-2-hydroxybutanoate. Pyruvate + 2-Oxobutanoate <=> (S)-2-Aceto-2-hydroxybutanoate + CO2 (R08648, EC 2.2.1.6). Catalysed by acetolactate synthase I/II/III large subunit: ilvB; acetolactate synthase I/III small subunit: ilvN.
7. (S)-2-Aceto-2-hydroxybutanoate <=> (R)-3-Hydroxy-3-methyl-2-oxopentanoate (R05069, EC 1.1.1.86). Catalysed by ketol-acid reductoisomerase: ilvC.
8. (R)-3-Hydroxy-3-methyl-2-oxopentanoate <=> (R)-2,3-Dihydroxy-3-methylpentanoate. (R)-2,3-Dihydroxy-3-methylpentanoate + NADP+ <=> (R)-3-Hydroxy-3-methyl-2-oxopentanoate + NADPH + H+ (R05068, EC 1.1.1.86). Catalysed by ketol-acid reductoisomerase: ilvC.
9. (R)-2,3-Dihydroxy-3-methylpentanoate <=> (S)-3-Methyl-2-oxopentanoic acid. (R)-2,3-Dihydroxy-3-methylpentanoate <=> (S)-3-Methyl-2-oxopentanoic acid + H2O (R05070, EC 4.2.1.9). Catalysed by dihydroxy-acid dehydratase: ilvD.
10. (S)-3-Methyl-2-oxopentanoic acid <=> L-Isoleucine. L-Isoleucine + 2-Oxoglutarate <=> (S)-3-Methyl-2-oxopentanoic acid + L-Glutamate (R02199, EC 2.6.1.42). Catalysed by branched-chain amino acid aminotransferase: ilvE.

## Reaction sequence 2
1. 5-Phospho-alpha-D-ribose 1-diphosphate <=> 1-(5-Phospho-D-ribosyl)-ATP. 1-(5-Phospho-D-ribosyl)-ATP + Diphosphate <=> ATP + 5-Phospho-alpha-D-ribose 1-diphosphate (R01071, EC 2.4.2.17). Catalysed by ATP phosphoribosyltransferase: hisG (MUG87_03770); ATP phosphoribosyltransferase regulatory subunit: MUG87_03775.
2. 1-(5-Phospho-D-ribosyl)-ATP <=> Phosphoribosyl-AMP. 1-(5-Phospho-D-ribosyl)-ATP + H2O <=> Phosphoribosyl-AMP + Diphosphate (R04035, EC 3.6.1.31). Catalysed by phosphoribosyl-ATP pyrophosphohydrolase: hisE (MUG87_03735).
3. Phosphoribosyl-AMP <=> 5-(5-Phospho-D-ribosylaminoformimino)-1-(5-phosphoribosyl)-imidazole-4-carboxamide. Phosphoribosyl-AMP + H2O <=> 5-(5-Phospho-D-ribosylaminoformimino)-1-(5-phosphoribosyl)-imidazole-4-carboxamide (R04037, EC 3.5.4.19). Catalysed by phosphoribosyl-AMP cyclohydrolase: hisI (MUG87_03740).
4. 5-(5-Phospho-D-ribosylaminoformimino)-1-(5-phosphoribosyl)-imidazole-4-carboxamide <=> N-(5'-Phospho-D-1'-ribulosylformimino)-5-amino-1-(5''-phospho-D-ribosyl)-4-imidazolecarboxamide (R04640, EC 5.3.1.16). Catalysed by phosphoribosylformimino-5-aminoimidazole carboxamide ribotide isomerase: hisA (MUG87_03750).
5. N-(5'-Phospho-D-1'-ribulosylformimino)-5-amino-1-(5''-phospho-D-ribosyl)-4-imidazolecarboxamide <=> D-erythro-1-(Imidazol-4-yl)glycerol 3-phosphate. N-(5'-Phospho-D-1'-ribulosylformimino)-5-amino-1-(5''-phospho-D-ribosyl)-4-imidazolecarboxamide + L-Glutamine <=> D-erythro-1-(Imidazol-4-yl)glycerol 3-phosphate + 1-(5'-Phosphoribosyl)-5-amino-4-imidazolecarboxamide + L-Glutamate (R04558, EC 4.3.2.10). Catalysed by imidazole glycerol-phosphate synthase subunit HisF: hisF (MUG87_03745); imidazole glycerol-phosphate synthase subunit HisH: hisH (MUG87_03755).
6. D-erythro-1-(Imidazol-4-yl)glycerol 3-phosphate <=> 3-(Imidazol-4-yl)-2-oxopropyl phosphate. D-erythro-1-(Imidazol-4-yl)glycerol 3-phosphate <=> 3-(Imidazol-4-yl)-2-oxopropyl phosphate + H2O (R03457, EC 4.2.1.19). Catalysed by imidazoleglycerol-phosphate dehydratase: hisB (MUG87_03760).
7. 3-(Imidazol-4-yl)-2-oxopropyl phosphate <=> L-Histidinol phosphate. L-Histidinol phosphate + 2-Oxoglutarate <=> 3-(Imidazol-4-yl)-2-oxopropyl phosphate + L-Glutamate (R03243, EC 2.6.1.9). Catalysed by histidinol-phosphate aminotransferase: hisC (MUG87_04920).
8. L-Histidinol phosphate <=> L-Histidinol. L-Histidinol phosphate + H2O <=> L-Histidinol + Orthophosphate (R03013, EC 3.1.3.15). Catalysed by histidinol-phosphatase (PHP family): MUG87_03730.
9. L-Histidinol <=> L-Histidinal. L-Histidinol + NAD+ <=> L-Histidinal + NADH + H+ (R03012, EC 1.1.1.23). Catalysed by histidinol dehydrogenase: hisD (MUG87_03765).
10. L-Histidinal <=> L-Histidine. L-Histidinal + H2O + NAD+ <=> L-Histidine + NADH + H+ (R01163, EC 1.1.1.23). Catalysed by histidinol dehydrogenase: hisD.

## Reaction sequence 3
1. GTP <=> 2,5-Diamino-6-(5-phospho-D-ribosylamino)pyrimidin-4(3H)-one. GTP + 4 H2O <=> Formate + 2,5-Diamino-6-(5-phospho-D-ribosylamino)pyrimidin-4(3H)-one + 2 Orthophosphate (R00425, EC 3.5.4.25). Catalysed by 3,4-dihydroxy 2-butanone 4-phosphate synthase / GTP cyclohydrolase II: MUG87_07190.
2. 2,5-Diamino-6-(5-phospho-D-ribosylamino)pyrimidin-4(3H)-one <=> 5-Amino-6-(5'-phosphoribosylamino)uracil. 2,5-Diamino-6-(5-phospho-D-ribosylamino)pyrimidin-4(3H)-one + H2O <=> 5-Amino-6-(5'-phosphoribosylamino)uracil + Ammonia (R03459, EC 3.5.4.26). Catalysed by diaminohydroxyphosphoribosylaminopyrimidine deaminase / 5-amino-6-(5-phosphoribosylamino)uracil reductase: ribD (MUG87_07180).
3. 5-Amino-6-(5'-phosphoribosylamino)uracil <=> 5-Amino-6-(5'-phospho-D-ribitylamino)uracil. 5-Amino-6-(5'-phospho-D-ribitylamino)uracil + NADP+ <=> 5-Amino-6-(5'-phosphoribosylamino)uracil + NADPH + H+ (R03458, EC 1.1.1.193). Catalysed by diaminohydroxyphosphoribosylaminopyrimidine deaminase / 5-amino-6-(5-phosphoribosylamino)uracil reductase: ribD.
4. 5-Amino-6-(5'-phospho-D-ribitylamino)uracil <=> 5-Amino-6-(1-D-ribitylamino)uracil. 5-Amino-6-(5'-phospho-D-ribitylamino)uracil + H2O <=> 5-Amino-6-(1-D-ribitylamino)uracil + Orthophosphate (R07280, EC 3.1.3.104). Catalysed by 5-amino-6-(5-phospho-D-ribitylamino)uracil phosphatase: MUG87_17070.
5. New starting compound: D-Ribulose 5-phosphate <=> L-3,4-Dihydroxybutan-2-one 4-phosphate. D-Ribulose 5-phosphate <=> L-3,4-Dihydroxybutan-2-one 4-phosphate + Formate (R07281, EC 4.1.99.12). Catalysed by 3,4-dihydroxy 2-butanone 4-phosphate synthase / GTP cyclohydrolase II: MUG87_07190.
6. 5-Amino-6-(1-D-ribitylamino)uracil + L-3,4-Dihydroxybutan-2-one 4-phosphate <=> 6,7-Dimethyl-8-(D-ribityl)lumazine. 5-Amino-6-(1-D-ribitylamino)uracil + L-3,4-Dihydroxybutan-2-one 4-phosphate <=> 6,7-Dimethyl-8-(D-ribityl)lumazine + 2 H2O + Orthophosphate (R04457, EC 2.5.1.78). Catalysed by 6,7-dimethyl-8-ribityllumazine synthase: ribE (MUG87_07195).
7. 6,7-Dimethyl-8-(D-ribityl)lumazine <=> Riboflavin. 2 6,7-Dimethyl-8-(D-ribityl)lumazine <=> Riboflavin + 5-Amino-6-(1-D-ribitylamino)uracil (R00066, EC 2.5.1.9). Catalysed by riboflavin synthase: ribE (MUG87_07185).
8. Riboflavin <=> FMN. ATP + Riboflavin <=> ADP + FMN (R00549, EC 2.7.1.26). Catalysed by riboflavin kinase / FMN adenylyltransferase: ribF (MUG87_05785).
9. FMN <=> FAD. ATP + FMN <=> Diphosphate + FAD (R00161, EC 2.7.7.2). Catalysed by riboflavin kinase / FMN adenylyltransferase: ribF.

## Reaction sequence 4
1. Chorismate <=> Isochorismate (R01717, EC 5.4.4.2). Catalysed by menaquinone-specific isochorismate synthase: MUG87_09985.
2. Isochorismate <=> 2-Succinyl-5-enolpyruvyl-6-hydroxy-3-cyclohexene-1-carboxylate. Isochorismate + 2-Oxoglutarate <=> 2-Succinyl-5-enolpyruvyl-6-hydroxy-3-cyclohexene-1-carboxylate + CO2 (R08165, EC 2.2.1.9). Catalysed by 2-succinyl-5-enolpyruvyl-6-hydroxy-3-cyclohexene-1-carboxylate synthase: menD (MUG87_09980).
3. 2-Succinyl-5-enolpyruvyl-6-hydroxy-3-cyclohexene-1-carboxylate <=> (1R,6R)-6-Hydroxy-2-succinylcyclohexa-2,4-diene-1-carboxylate. 2-Succinyl-5-enolpyruvyl-6-hydroxy-3-cyclohexene-1-carboxylate <=> (1R,6R)-6-Hydroxy-2-succinylcyclohexa-2,4-diene-1-carboxylate + Pyruvate (R08166, EC 4.2.99.20). Catalysed by 2-succinyl-6-hydroxy-2,4-cyclohexadiene-1-carboxylate synthase: menH (MUG87_09975).
4. (1R,6R)-6-Hydroxy-2-succinylcyclohexa-2,4-diene-1-carboxylate <=> 2-Succinylbenzoate. 2-Succinylbenzoate + H2O <=> (1R,6R)-6-Hydroxy-2-succinylcyclohexa-2,4-diene-1-carboxylate (R04031, EC 4.2.1.113). Catalysed by o-succinylbenzoate synthase: menC (MUG87_09960).
5. 2-Succinylbenzoate <=> 2-Succinylbenzoyl-CoA. ATP + 2-Succinylbenzoate + CoA <=> AMP + Diphosphate + 2-Succinylbenzoyl-CoA (R04030, EC 6.2.1.26). Catalysed by o-succinylbenzoate---CoA ligase: MUG87_09965.
6. 2-Succinylbenzoyl-CoA <=> 1,4-Dihydroxy-2-naphthoyl-CoA. 2-Succinylbenzoyl-CoA <=> 1,4-Dihydroxy-2-naphthoyl-CoA + H2O (R07263, EC 4.1.3.36). Catalysed by naphthoate synthase: menB (MUG87_09970).
7. 1,4-Dihydroxy-2-naphthoyl-CoA <=> 1,4-Dihydroxy-2-naphthoate. 1,4-Dihydroxy-2-naphthoyl-CoA + H2O <=> 1,4-Dihydroxy-2-naphthoate + CoA (R07262, EC 3.1.2.28). Catalysed by 1,4-dihydroxy-2-naphthoyl-CoA hydrolase: MUG87_10275.
8. 1,4-Dihydroxy-2-naphthoate + all-trans-Polyprenyl diphosphate <=> Demethylmenaquinol. all-trans-Polyprenyl diphosphate + 1,4-Dihydroxy-2-naphthoate <=> Demethylmenaquinol + Diphosphate + CO2 (R10757, EC 2.5.1.74). Catalysed by 1,4-dihydroxy-2-naphthoate polyprenyltransferase: MUG87_09990.
9. Demethylmenaquinol <=> Menaquinol. Demethylmenaquinol + S-Adenosyl-L-methionine <=> Menaquinol + S-Adenosyl-L-homocysteine (R09736, EC 2.1.1.163). Catalysed by demethylmenaquinone methyltransferase / 2-methoxy-6-polyprenyl-1,4-benzoquinol methylase: MUG87_04945.

## Reaction sequence 5
1. D-Glyceraldehyde 3-phosphate + Pyruvate <=> 1-Deoxy-D-xylulose 5-phosphate. Pyruvate + D-Glyceraldehyde 3-phosphate <=> 1-Deoxy-D-xylulose 5-phosphate + CO2 (R05636, EC 2.2.1.7). Catalysed by 1-deoxy-D-xylulose-5-phosphate synthase: dxs (MUG87_07495).
2. 1-Deoxy-D-xylulose 5-phosphate <=> 2-C-Methyl-D-erythritol 4-phosphate. 2-C-Methyl-D-erythritol 4-phosphate + NADP+ <=> 1-Deoxy-D-xylulose 5-phosphate + NADPH + H+ (R05688, EC 1.1.1.267). Catalysed by 1-deoxy-D-xylulose-5-phosphate reductoisomerase: dxr (MUG87_05845).
3. 2-C-Methyl-D-erythritol 4-phosphate <=> 4-(Cytidine 5'-diphospho)-2-C-methyl-D-erythritol. 2-C-Methyl-D-erythritol 4-phosphate + CTP <=> 4-(Cytidine 5'-diphospho)-2-C-methyl-D-erythritol + Diphosphate (R05633, EC 2.7.7.60). Catalysed by 2-C-methyl-D-erythritol 4-phosphate cytidylyltransferase: ispD (MUG87_13105).
4. 4-(Cytidine 5'-diphospho)-2-C-methyl-D-erythritol <=> 2-Phospho-4-(cytidine 5'-diphospho)-2-C-methyl-D-erythritol. 4-(Cytidine 5'-diphospho)-2-C-methyl-D-erythritol + ATP <=> 2-Phospho-4-(cytidine 5'-diphospho)-2-C-methyl-D-erythritol + ADP (R05634, EC 2.7.1.148). Catalysed by 4-diphosphocytidyl-2-C-methyl-D-erythritol kinase: ispE (MUG87_12820).
5. 2-Phospho-4-(cytidine 5'-diphospho)-2-C-methyl-D-erythritol <=> 2-C-Methyl-D-erythritol 2,4-cyclodiphosphate. 2-Phospho-4-(cytidine 5'-diphospho)-2-C-methyl-D-erythritol <=> 2-C-Methyl-D-erythritol 2,4-cyclodiphosphate + CMP (R05637, EC 4.6.1.12). Catalysed by 2-C-methyl-D-erythritol 2,4-cyclodiphosphate synthase: ispF (MUG87_13110).
6. 2-C-Methyl-D-erythritol 2,4-cyclodiphosphate <=> 1-Hydroxy-2-methyl-2-butenyl 4-diphosphate. 2-C-Methyl-D-erythritol 2,4-cyclodiphosphate + 2 Reduced ferredoxin <=> 1-Hydroxy-2-methyl-2-butenyl 4-diphosphate + H2O + 2 Oxidized ferredoxin (R08689, EC 1.17.7.1). Catalysed by (E)-4-hydroxy-3-methylbut-2-enyl-diphosphate synthase: ispG (MUG87_07950). Alternatively: 1-Hydroxy-2-methyl-2-butenyl 4-diphosphate + H2O + Oxidized flavodoxin <=> 2-C-Methyl-D-erythritol 2,4-cyclodiphosphate + Reduced flavodoxin (R10859, EC 1.17.7.3). Catalysed by (E)-4-hydroxy-3-methylbut-2-enyl-diphosphate synthase: ispG.
7. 1-Hydroxy-2-methyl-2-butenyl 4-diphosphate <=> Isopentenyl diphosphate. 1-Hydroxy-2-methyl-2-butenyl 4-diphosphate + 2 Reduced ferredoxin + 2 H+ <=> Isopentenyl diphosphate + 2 Oxidized ferredoxin + H2O (R05884, EC 1.17.7.4). Catalysed by 4-hydroxy-3-methylbut-2-en-1-yl diphosphate reductase: MUG87_07995.
8. Isopentenyl diphosphate <=> Dimethylallyl diphosphate (R01123, EC 5.3.3.2). Catalysed by isopentenyl-diphosphate Delta-isomerase: fni (MUG87_05025).

## Reaction sequence 6
1. L-Glutamyl-tRNA(Glu) <=> (S)-4-Amino-5-oxopentanoate. L-Glutamyl-tRNA(Glu) + NADPH + H+ <=> (S)-4-Amino-5-oxopentanoate + tRNA(Glu) + NADP+ (R04109, EC 1.2.1.70). Catalysed by glutamyl-tRNA reductase: hemA (MUG87_08760).
2. (S)-4-Amino-5-oxopentanoate <=> 5-Aminolevulinate. 5-Aminolevulinate <=> (S)-4-Amino-5-oxopentanoate (R02272, EC 5.4.3.8). Catalysed by glutamate-1-semialdehyde 2,1-aminomutase: hemL (MUG87_08735), MUG87_15185.
3. 5-Aminolevulinate <=> Porphobilinogen. 2 5-Aminolevulinate <=> Porphobilinogen + 2 H2O (R00036, EC 4.2.1.24). Catalysed by porphobilinogen synthase: hemB (MUG87_08740).
4. Porphobilinogen <=> Hydroxymethylbilane. 4 Porphobilinogen + H2O <=> Hydroxymethylbilane + 4 Ammonia (R00084, EC 2.5.1.61). Catalysed by hydroxymethylbilane synthase: hemC (MUG87_08750).
5. Hydroxymethylbilane <=> Uroporphyrinogen III. Hydroxymethylbilane <=> Uroporphyrinogen III + H2O (R03165, EC 4.2.1.75). Catalysed by uroporphyrinogen-III synthase: MUG87_08745.
6. Uroporphyrinogen III <=> Precorrin 2. 2 S-Adenosyl-L-methionine + Uroporphyrinogen III <=> 2 S-Adenosyl-L-homocysteine + Precorrin 2 (R03194, EC 2.1.1.107). Catalysed by uroporphyrin-III C-methyltransferase: cobA (MUG87_03650).
7. Precorrin 2 <=> Sirohydrochlorin. Precorrin 2 + NAD+ <=> Sirohydrochlorin + NADH + H+ (R03947, EC 1.3.1.76). Catalysed by precorrin-2 dehydrogenase: MUG87_03640.
8. Sirohydrochlorin <=> Siroheme. Siroheme + 2 H+ <=> Fe2+ + Sirohydrochlorin (R02864, EC 4.99.1.4). Catalysed by sirohydrochlorin ferrochelatase: MUG87_03645.

## Reaction sequence 7
1. Chorismate <=> Anthranilate. Chorismate + Ammonia <=> Anthranilate + Pyruvate + H2O (R00985, EC 4.1.3.27). Catalysed by anthranilate synthase component I: trpE (MUG87_17405); anthranilate synthase component II: MUG87_17410. Alternatively: Chorismate + L-Glutamine <=> Anthranilate + Pyruvate + L-Glutamate (R00986, EC 4.1.3.27). Catalysed by anthranilate synthase component I: trpE; anthranilate synthase component II: MUG87_17410.
2. Anthranilate <=> N-(5-Phospho-D-ribosyl)anthranilate. N-(5-Phospho-D-ribosyl)anthranilate + Diphosphate <=> Anthranilate + 5-Phospho-alpha-D-ribose 1-diphosphate (R01073, EC 2.4.2.18). Catalysed by anthranilate phosphoribosyltransferase: trpD (MUG87_17415).
3. N-(5-Phospho-D-ribosyl)anthranilate <=> 1-(2-Carboxyphenylamino)-1-deoxy-D-ribulose 5-phosphate (R03509, EC 5.3.1.24). Catalysed by phosphoribosylanthranilate isomerase: MUG87_17425.
4. 1-(2-Carboxyphenylamino)-1-deoxy-D-ribulose 5-phosphate <=> Indoleglycerol phosphate. 1-(2-Carboxyphenylamino)-1-deoxy-D-ribulose 5-phosphate <=> Indoleglycerol phosphate + CO2 + H2O (R03508, EC 4.1.1.48). Catalysed by indole-3-glycerol phosphate synthase: trpC (MUG87_17420).
5. Indoleglycerol phosphate <=> L-Tryptophan. L-Serine + Indoleglycerol phosphate <=> L-Tryptophan + D-Glyceraldehyde 3-phosphate + H2O (R02722, EC 4.2.1.20). Catalysed by tryptophan synthase alpha chain: trpA (MUG87_17435); tryptophan synthase beta chain: trpB (MUG87_17430).

## Reaction sequence 8
1. Acetyl-CoA + Oxaloacetate <=> Citrate. Citrate + CoA <=> Acetyl-CoA + H2O + Oxaloacetate (R00351, EC 2.3.3.5). Catalysed by 2-methylcitrate synthase: citZ (MUG87_09385).
2. Citrate <=> cis-Aconitate. Citrate <=> cis-Aconitate + H2O (R01325, EC 4.2.1.3). Catalysed by aconitate hydratase A / 2-methylisocitrate dehydratase: acnA (MUG87_05310).
3. cis-Aconitate <=> Isocitrate. Isocitrate <=> cis-Aconitate + H2O (R01900, EC 4.2.1.3). Catalysed by aconitate hydratase A / 2-methylisocitrate dehydratase: acnA.
4. Isocitrate <=> Glyoxylate. Isocitrate <=> Succinate + Glyoxylate (R00479, EC 4.1.3.1). Catalysed by isocitrate/methylisocitrate lyase: aceA (MUG87_16815).
5. Acetyl-CoA + Glyoxylate <=> (S)-Malate. (S)-Malate + CoA <=> Acetyl-CoA + H2O + Glyoxylate (R00472, EC 2.3.3.9). Catalysed by malate synthase: aceB (MUG87_16810).
6. (S)-Malate <=> Oxaloacetate. (S)-Malate + NAD+ <=> Oxaloacetate + NADH + H+ (R00342, EC 1.1.1.37). Catalysed by malate dehydrogenase: mdh (MUG87_09375).

## Reaction sequence 9
1. L-Aspartate <=> 4-Phospho-L-aspartate. ATP + L-Aspartate <=> ADP + 4-Phospho-L-aspartate (R00480, EC 2.7.2.4). Catalysed by aspartate kinase: dapG (MUG87_05740), MUG87_17545.
2. 4-Phospho-L-aspartate <=> L-Aspartate 4-semialdehyde. L-Aspartate 4-semialdehyde + Orthophosphate + NADP+ <=> 4-Phospho-L-aspartate + NADPH + H+ (R02291, EC 1.2.1.11). Catalysed by aspartate-semialdehyde dehydrogenase: asd (MUG87_05745).
3. L-Aspartate 4-semialdehyde <=> L-Homoserine. L-Homoserine + NAD+ <=> L-Aspartate 4-semialdehyde + NADH + H+ (R01773, EC 1.1.1.3). Catalysed by homoserine dehydrogenase: MUG87_12105. Alternatively: L-Homoserine + NADP+ <=> L-Aspartate 4-semialdehyde + NADPH + H+ (R01775, EC 1.1.1.3). Catalysed by homoserine dehydrogenase: MUG87_12105.
4. L-Homoserine <=> O-Phospho-L-homoserine. ATP + L-Homoserine <=> ADP + O-Phospho-L-homoserine (R01771, EC 2.7.1.39). Catalysed by homoserine kinase: thrB (MUG87_12095).
5. O-Phospho-L-homoserine <=> L-Threonine. O-Phospho-L-homoserine + H2O <=> L-Threonine + Orthophosphate (R01466, EC 4.2.3.1). Catalysed by threonine synthase: thrC (MUG87_12100), MUG87_18385.

## Reaction sequence 10
1. 3-Dehydroshikimate <=> 3,4-Dihydroxybenzoate. 3-Dehydroshikimate <=> 3,4-Dihydroxybenzoate + H2O (R01627, EC 4.2.1.118). Catalysed by 3-dehydroshikimate dehydratase: MUG87_15635.
2. 3,4-Dihydroxybenzoate => (3,4-Dihydroxybenzoyl)adenylate. ATP + 3,4-Dihydroxybenzoate <=> Diphosphate + (3,4-Dihydroxybenzoyl)adenylate (R12576, EC 6.2.1.62). Catalysed by 3,4-dihydroxybenzoate---[aryl-carrier protein] ligase: MUG87_15620.
3. (3,4-Dihydroxybenzoyl)adenylate => 3,4-Dihydroxybenzoyl-[aryl-carrier protein]. (3,4-Dihydroxybenzoyl)adenylate + Aryl-carrier protein <=> AMP + 3,4-Dihydroxybenzoyl-[aryl-carrier protein] (R12577, EC 6.2.1.62). Catalysed by 3,4-dihydroxybenzoate---[aryl-carrier protein] ligase: MUG87_15620.
4. New starting compound: Spermidine + Citrate => N-Citryl-spermidine. Spermidine + Citrate + ATP <=> N-Citryl-spermidine + AMP + Diphosphate (R12596, EC 6.3.2.-). Catalysed by spermidine-citrate ligase: MUG87_15610.
5. N-Citryl-spermidine => N8,N'8-Citryl-bis(spermidine). N-Citryl-spermidine + Spermidine + ATP <=> N8,N'8-Citryl-bis(spermidine) + AMP + Diphosphate (R12598, EC 6.3.2.-). Catalysed by 3,4-dihydroxybenzoyl-citryl-spermidine/N-citryl-spermidine--spermidine ligase: MUG87_15615.
6. N8,N'8-Citryl-bis(spermidine) => N1-(3,4-Dihydroxybenzoyl)-N8,N'8-citryl-bis(spermidine). N8,N'8-Citryl-bis(spermidine) + 3,4-Dihydroxybenzoyl-[aryl-carrier protein] <=> N1-(3,4-Dihydroxybenzoyl)-N8,N'8-citryl-bis(spermidine) + Aryl-carrier protein (R12600). Catalysed by petrobactin synthase: MUG87_15630.
7. From the product of step 4: N-Citryl-spermidine + 3,4-Dihydroxybenzoyl-[aryl-carrier protein] => N1-(3,4-Dihydroxybenzoyl)-N8-citryl spermidine. N-Citryl-spermidine + 3,4-Dihydroxybenzoyl-[aryl-carrier protein] <=> N1-(3,4-Dihydroxybenzoyl)-N8-citryl spermidine + Aryl-carrier protein (R12597). Catalysed by petrobactin synthase: MUG87_15630.
8. N1-(3,4-Dihydroxybenzoyl)-N8-citryl spermidine => N1-(3,4-Dihydroxybenzoyl)-N8,N'8-citryl-bis(spermidine). N1-(3,4-Dihydroxybenzoyl)-N8-citryl spermidine + Spermidine + ATP <=> N1-(3,4-Dihydroxybenzoyl)-N8,N'8-citryl-bis(spermidine) + AMP + Diphosphate (R12599, EC 6.3.2.-). Catalysed by 3,4-dihydroxybenzoyl-citryl-spermidine/N-citryl-spermidine--spermidine ligase: MUG87_15615.
9. N1-(3,4-Dihydroxybenzoyl)-N8,N'8-citryl-bis(spermidine) => Petrobactin. N1-(3,4-Dihydroxybenzoyl)-N8,N'8-citryl-bis(spermidine) + 3,4-Dihydroxybenzoyl-[aryl-carrier protein] <=> Petrobactin + Aryl-carrier protein (R12601). Catalysed by petrobactin synthase: MUG87_15630.

## Reaction sequence 11
1. L-Valine <=> 3-Methyl-2-oxobutanoic acid. Reaction R01214 (ilvE), as in step 5 of reaction sequence 1.
2. 3-Methyl-2-oxobutanoic acid <=> 2-Dehydropantoate. 5,10-Methylenetetrahydrofolate + 3-Methyl-2-oxobutanoic acid + H2O <=> Tetrahydrofolate + 2-Dehydropantoate (R01226, EC 2.1.2.11). Catalysed by 3-methyl-2-oxobutanoate hydroxymethyltransferase: panB (MUG87_04805).
3. 2-Dehydropantoate <=> (R)-Pantoate. (R)-Pantoate + NADP+ <=> 2-Dehydropantoate + NADPH + H+ (R02472, EC 1.1.1.169). Catalysed by 2-dehydropantoate 2-reductase: MUG87_06375.
4. New starting compound: L-Aspartate <=> beta-Alanine. L-Aspartate <=> beta-Alanine + CO2 (R00489, EC 4.1.1.11). Catalysed by aspartate 1-decarboxylase: panD (MUG87_04795).
5. (R)-Pantoate + beta-Alanine <=> Pantothenate. ATP + (R)-Pantoate + beta-Alanine <=> AMP + Diphosphate + Pantothenate (R02473, EC 6.3.2.1). Catalysed by pantoate--beta-alanine ligase: panC (MUG87_04800).

## Reaction sequence 12
1. 3-Methyl-2-oxobutanoic acid + Acetyl-CoA <=> alpha-Isopropylmalate. alpha-Isopropylmalate + CoA <=> Acetyl-CoA + 3-Methyl-2-oxobutanoic acid + H2O (R01213, EC 2.3.3.13). Catalysed by 2-isopropylmalate synthase: MUG87_03795.
2. alpha-Isopropylmalate <=> (2R,3S)-3-Isopropylmalate. alpha-Isopropylmalate <=> 2-Isopropylmaleate + H2O (R03968, EC 4.2.1.33). Catalysed by 3-isopropylmalate/(R)-2-methylmalate dehydratase large subunit: leuC (MUG87_03785); 3-isopropylmalate/(R)-2-methylmalate dehydratase small subunit: leuD (MUG87_03780). Then: (2R,3S)-3-Isopropylmalate <=> 2-Isopropylmaleate + H2O (R04001, EC 4.2.1.33). Catalysed by 3-isopropylmalate/(R)-2-methylmalate dehydratase large subunit: leuC; 3-isopropylmalate/(R)-2-methylmalate dehydratase small subunit: leuD.
3. (2R,3S)-3-Isopropylmalate => 4-Methyl-2-oxopentanoate. (2R,3S)-3-Isopropylmalate + NAD+ <=> (2S)-2-Isopropyl-3-oxosuccinate + NADH + H+ (R04426, EC 1.1.1.85). Catalysed by 3-isopropylmalate dehydrogenase: leuB (MUG87_03790). Then: 4-Methyl-2-oxopentanoate + CO2 <=> (2S)-2-Isopropyl-3-oxosuccinate (R01652). Non-enzymatic.

## Reaction sequence 13
1. D-Glucose 1-phosphate <=> dTDP-glucose. dTTP + D-Glucose 1-phosphate <=> Diphosphate + dTDP-glucose (R02328, EC 2.7.7.24). Catalysed by glucose-1-phosphate thymidylyltransferase: rfbA (MUG87_12190).
2. dTDP-glucose <=> dTDP-4-oxo-6-deoxy-D-glucose. dTDP-glucose <=> dTDP-4-oxo-6-deoxy-D-glucose + H2O (R06513, EC 4.2.1.46). Catalysed by dTDP-glucose 4,6-dehydratase: rfbB (MUG87_12180).
3. dTDP-4-oxo-6-deoxy-D-glucose <=> dTDP-4-dehydro-beta-L-rhamnose (R06514, EC 5.1.3.13). Catalysed by dTDP-4-dehydrorhamnose 3,5-epimerase: rfbC (MUG87_12185).
4. dTDP-4-dehydro-beta-L-rhamnose <=> dTDP-L-rhamnose. dTDP-L-rhamnose + NADP+ <=> dTDP-4-dehydro-beta-L-rhamnose + NADPH + H+ (R02777, EC 1.1.1.133). Catalysed by dTDP-4-dehydrorhamnose reductase: rfbD (MUG87_12175), MUG87_17305.

## Reaction sequence 14
1. Dimethylallyl diphosphate + Isopentenyl diphosphate <=> Geranyl diphosphate. Dimethylallyl diphosphate + Isopentenyl diphosphate <=> Diphosphate + Geranyl diphosphate (R01658, EC 2.5.1.1). Catalysed by geranylgeranyl diphosphate synthase, type II: MUG87_07500.
2. Geranyl diphosphate + Isopentenyl diphosphate <=> trans,trans-Farnesyl diphosphate. Geranyl diphosphate + Isopentenyl diphosphate <=> Diphosphate + trans,trans-Farnesyl diphosphate (R02003, EC 2.5.1.10). Catalysed by geranylgeranyl diphosphate synthase, type II: MUG87_07500.
3. trans,trans-Farnesyl diphosphate + Isopentenyl diphosphate <=> Geranylgeranyl diphosphate. trans,trans-Farnesyl diphosphate + Isopentenyl diphosphate <=> Diphosphate + Geranylgeranyl diphosphate (R02061, EC 2.5.1.29). Catalysed by geranylgeranyl diphosphate synthase, type II: MUG87_07500.

## Reaction sequence 15
1. L-Serine <=> O-Acetyl-L-serine. L-Serine + Acetyl-CoA <=> O-Acetyl-L-serine + CoA (R00586, EC 2.3.1.30). Catalysed by serine O-acetyltransferase: cysE (MUG87_13120), MUG87_14065.
2. O-Acetyl-L-serine + Hydrogen sulfide <=> L-Cysteine. O-Acetyl-L-serine + Hydrogen sulfide <=> L-Cysteine + Acetate (R00897, EC 2.5.1.47). Catalysed by cysteine synthase: cysK (MUG87_12945), cysK (MUG87_17520).

## Reaction sequence 16 (genes listed for only part of it)
1. L-Glutamate <=> L-Glutamyl-tRNA(Glu). Reaction R05578. No gene is listed for this step.
2. L-Glutamyl-tRNA(Glu) <=> (S)-4-Amino-5-oxopentanoate. Reaction R04109 (hemA), as in step 1 of reaction sequence 6.
3. (S)-4-Amino-5-oxopentanoate <=> 5-Aminolevulinate. Reaction R02272 (hemL, MUG87_15185), as in step 2 of reaction sequence 6.
4. 5-Aminolevulinate <=> Porphobilinogen. Reaction R00036 (hemB), as in step 3 of reaction sequence 6.
5. Porphobilinogen <=> Hydroxymethylbilane. Reaction R00084 (hemC), as in step 4 of reaction sequence 6.
6. Hydroxymethylbilane <=> Uroporphyrinogen III. Reaction R03165 (MUG87_08745), as in step 5 of reaction sequence 6.

This pathway is Biosynthesis of secondary metabolites - Ectobacillus sp. JY-23.
KEGG pathway ecto01110
Class: Pathway map
